Folate biosynthesis in an organism or community that the file does not name
Subsystem of PS_utrecht_gapfilled_RCH2-D-Mannitol (NJPBioInfoProjects/bf768_final_project_psimiae_database), a genome-scale metabolic model of an organism or community that the file does not name. It holds 3 reactions and 5 genes.
The model file names no subsystems; reactions are grouped by the subsystem or pathway that their identifiers have in BiGG, VMH, KEGG or MetaCyc, so a group may be only a fragment of its pathway.

1. ATP:2-amino-4-hydroxy-6-hydroxymethyl-7,8-dihydropteridine 6'-pyrophosphotransferase, EC 2.7.6.3
   ATP + 6-hydroxymethyl dihydropterin => AMP + H+ + 2-Amino-4-hydroxy-6-hydroxymethyl-7-8-dihydropteridinediphosphate  (cytosol)
   Genes: PS417_25850 and PS417_23905

2. 2-Amino-4-hydroxy-6-(erythro-1,2,3-trihydroxypropyl) dihydropteridine triphosphate phosphohydrolase (alkaline optimum), EC 3.1.3.1
   3 H2O + 7,8-Dihydroneopterin 3'-triphosphate => 3 Phosphate + 3 H+ + Dihydroneopterin  (cytosol)
   Genes: PS417_03980 and PS417_11310 and PS417_09165

3. 5,6,7,8-tetrahydrobiopterin:NAD+ oxidoreductase, EC 1.5.1.34, 1.6.99.7
   Dihydrobiopterin + H+ + NADH => NAD + Tetrahydrobiopterin  (cytosol)